Histidine metabolism in Escherichia coli H591
Subsystem of AGORA2 Escherichia coli H591, a genome-scale metabolic model of Escherichia coli H591, version 2.01. It holds 16 reactions and 19 genes.

1. ATP phosphoribosyltransferase, EC 2.4.2.17
   ATP + 5-Phospho-alpha-D-ribose 1-diphosphate → Diphosphate + 1-(5-Phosphoribosyl)-ATP  (cytosol)
   Genes: 656408.3.2216_1.peg
   MetaNetX MNXR68424

2. phosphoribosyl-ATP pyrophosphatase, EC 3.6.1.31
   H2O + 1-(5-Phosphoribosyl)-ATP → H+ + Diphosphate + 1-(5-Phosphoribosyl)-AMP  (cytosol)
   Genes: 656408.3.2223_5_4.peg
   MetaNetX MNXR4426

3. phosphoribosyl-AMP cyclohydrolase, EC 3.5.4.19
   H2O + 1-(5-Phosphoribosyl)-AMP → 1-(5-Phosphoribosyl)-5-[(5-phosphoribosylamino)methylideneamino]imidazole-4-carboxamide  (cytosol)
   Genes: 656408.3.2223_5_4.peg
   MetaNetX MNXR4424

4. 1-(5-phosphoribosyl)-5-[(5-phosphoribosylamino)methylideneamino)imidazole-4-carboxamide isomerase, EC 5.3.1.16
   1-(5-Phosphoribosyl)-5-[(5-phosphoribosylamino)methylideneamino]imidazole-4-carboxamide ⇌ 5-[(5-phospho-1-deoxyribulos-1-ylamino)methylideneamino]-1-(5-phosphoribosyl)imidazole-4-carboxamide  (cytosol)
   Genes: 656408.3.2221_6.peg
   MetaNetX MNXR4439

5. Imidazole-glycerol-3-phosphate synthase, EC 2.4.2.-
   L-glutamine + 5-[(5-phospho-1-deoxyribulos-1-ylamino)methylideneamino]-1-(5-phosphoribosyl)imidazole-4-carboxamide → 5-Amino-1-(5-Phospho-D-ribosyl)imidazole-4-carboxamide + D-erythro-1-(Imidazol-4-yl)glycerol 3-phosphate + L-glutamate + H+  (cytosol)
   Genes: 656408.3.2220_7.peg
   MetaNetX MNXR31741

6. imidazoleglycerol-phosphate dehydratase, EC 4.2.1.19
   D-erythro-1-(Imidazol-4-yl)glycerol 3-phosphate → H2O + 3-(Imidazol-4-yl)-2-oxopropyl phosphate  (cytosol)
   Genes: 656408.3.2219_11_8.peg
   MetaNetX MNXR3090

7. Histidinol-phosphate aminotransferase (EC 2.6.1.9)
   2-Oxoglutarate + L-Histidinol phosphate ⇌ L-glutamate + 3-(Imidazol-4-yl)-2-oxopropyl phosphate  (cytosol)
   Genes: 656408.3.2218_9.peg
   MetaNetX MNXR31722

8. formimidoylglutamase, EC 3.5.3.8
   N-Formimidoyl-L-glutamate + H2O + H+ → Formamide + L-glutamate  (cytosol)
   Genes: ECPG_RS03155
   MetaNetX MNXR33152

9. histidinol-phosphatase, EC 3.1.3.15
   H2O + L-Histidinol phosphate → L-Histidinol + phosphate  (cytosol)
   Genes: 656408.3.2219_11_8.peg
   MetaNetX MNXR2969

10. histidinol dehydrogenase, EC 1.1.1.23
   H2O + L-Histidinol + 2 NAD+ → 3 H+ + L-histidine + 2 NADH  (cytosol)
   Genes: 656408.3.2217_15.peg
   MetaNetX MNXR2968

11. Histidine Decarboxylase, EC 4.1.1.22, 4.1.1.28
   H+ + L-histidine → CO2 + Histamine  (cytosol)
   Genes: ECPG_RS03405 or WP_001005579.1
   Rhea 20843; KEGG R01167; MetaNetX MNXR100581

12. L-histidinol:NAD+ oxidoreductase
   L-Histidinol + NAD+ ⇌ H+ + L-Histidinal + NADH  (cytosol)
   Genes: (WP_001593467.1 or ECPG_RS13375) or (WP_001593467.1 or ECPG_RS13375)
   MetaNetX MNXR58251

13. L-histidinal:NAD+ oxidoreductase
   H2O + L-Histidinal + NAD+ → 2 H+ + L-histidine + NADH  (cytosol)
   Genes: (ECPG_RS13375 or WP_001593467.1) or (ECPG_RS13375 or WP_001593467.1)
   MetaNetX MNXR59227

14. Imidazole Acetaldeyde Dehydrogenase, EC 1.2.1.3
   H2O + imidazole-4-acetaldehyde + NAD+ → 2 H+ + imidazol-4-ylacetate + NADH  (cytosol)
   Genes: WP_001075711.1 or WP_000115957.1 or WP_000153502.1 or WP_000138608.1 or WP_000183978.1
   Rhea 31062; KEGG R04065; MetaNetX MNXR95745

15. iad[c] amidohydrolase, EC 3.5.1.4
   H2O + Indole-3-acetamide → indole-3-acetate + Ammonium  (cytosol)
   Genes: ECPG_RS22255
   MetaNetX MNXR81679

16. N-Formyl-L-aspartate amidohydrolase
   H2O + N-Formyl-L-aspartate ⇌ L-aspartate + Formate  (cytosol)
   Genes: ECPG_RS14625